Common Pathway For Synthesis of Aromatic Compounds (DAHP synthase to chorismate) in Brucella melitensis
Subsystem of Brucella_melitensis_16M_SEED_model (yw595/SEED), a genome-scale metabolic model of Brucella melitensis. It holds 7 reactions and 10 genes.

1. Phosphoenolpyruvate:D-erythrose-4-phosphate (rxn01332), EC 4.1.2.15
   H2O + Phosphoenolpyruvate + D-Erythrose4-phosphate → Phosphate + H+ + DAHP  (cytosol)
   Genes: (peg.226) or (peg.970)

2. 2-Dehydro-3-deoxy-D-arabino-heptonate 7-phosphate phosphate-lyase (rxn02212), EC 4.2.3.4
   DAHP → Phosphate + H+ + 5-Dehydroquinate  (cytosol)
   Genes: peg.43

3. 3-Dehydroquinate hydro-lyase (rxn02213), EC 4.2.1.10
   5-Dehydroquinate → H2O + 3-Dehydroshikimate  (cytosol)
   Genes: peg.1060

4. Shikimate:NADP+ 5-oxidoreductase (rxn01740), EC 1.1.1.282
   NADP + Shikimate ⇌ NADPH + H+ + 3-Dehydroshikimate  (cytosol)
   Genes: (peg.2057) or (peg.2118) or (peg.2931)

5. ATP:shikimate 3-phosphotransferase (rxn01739), EC 2.7.1.71
   ATP + Shikimate ⇌ ADP + 3-phosphoshikimate  (cytosol)
   Genes: peg.42

6. Phosphoenolpyruvate:3-phosphoshikimate (rxn02476), EC 2.5.1.19
   Phosphoenolpyruvate + 3-phosphoshikimate ⇌ Phosphate + H+ + 5-O--1-Carboxyvinyl-3-phosphoshikimate  (cytosol)
   Genes: peg.1916

7. 5-O-(1-Carboxyvinyl)-3-phosphoshikimate phosphate-lyase (rxn01255), EC 4.2.3.5
   5-O--1-Carboxyvinyl-3-phosphoshikimate → Phosphate + H+ + Chorismate  (cytosol)
   Genes: peg.1505